iJO1366_updated (auz107/DS_Lab): Alternate Carbon Metabolism
Organism: Escherichia coli str. K-12 substr. MG1655
195 reactions and 178 genes.

1. 3-hydroxycinnamate hydroxylase (3HCINNMH), EC 1.14.13.127
   3-hydroxycinnamic acid + H+ + NADH + O2 → 2,3-dihydroxicinnamic acid + H2O + NAD+  (cytoplasm)
   Genes: mhpA [b0347]

2. 2,3-dihydroxycinnamate 1,2-dioxygenase (DHCINDO), EC 1.13.11.16
   2,3-dihydroxicinnamic acid + O2 → H+ + 2-hydroxy-6-ketononatrienedioate  (cytoplasm)
   Genes: mhpB [b0348]

3. 2-hydroxy-6-ketononotrienedioate hydrolase (HKNTDH), EC 3.7.1.14
   H2O + 2-hydroxy-6-ketononatrienedioate → Fumarate + H+ + 2-Oxopent-4-enoate  (cytoplasm)
   Genes: mhpC [b0349]

4. 2-oxopent-4-enoate hydratase (OP4ENH), EC 4.2.1.80
   H2O + 2-Oxopent-4-enoate → 4-Hydroxy-2-oxopentanoate  (cytoplasm)
   Genes: mhpD [b0350]

5. 4-hydroxy-2-oxopentanoate aldolase (HOPNTAL), EC 4.1.2, 4.1.2.n4, 4.1.3.39
   4-Hydroxy-2-oxopentanoate → Acetaldehyde + Pyruvate  (cytoplasm)
   Genes: mhpE [b0352]

6. aldehyde dehydrogenase (acetaldehyde, NAD) (ALDD2x), EC 1.2.1.3
   Acetaldehyde + H2O + NAD+ → Acetate + 2 H+ + NADH  (cytoplasm)
   Genes: puuC [b1300]

7. aldehyde dehydrogenase (acetaldehyde, NADP) (ALDD2y), EC 1.2.1.4
   Acetaldehyde + H2O + NADP+ → Acetate + 2 H+ + NADPH  (cytoplasm)
   Genes: aldB [b3588]

8. 2-dehydro-3-deoxy-6-phosphogalactonate aldolase (DDPGALA), EC 4.1.2.21
   2-Dehydro-3-deoxy-D-galactonate 6-phosphate ⇌ Glyceraldehyde 3-phosphate + Pyruvate  (cytoplasm)
   Genes: dgoA [b4477]

9. Tagatose-bisphosphate aldolase (TGBPA), EC 4.1.2.40
   D-Tagatose 1,6-biphosphate ⇌ Dihydroxyacetone phosphate + Glyceraldehyde 3-phosphate  (cytoplasm)
   Genes: (kbaZ [b3132] and kbaY [b3137]) or (gatZ [b2095] and gatY [b2096])

10. L-fuculose 1-phosphate aldolase (FCLPA), EC 4.1.2.17
   L-Fuculose 1-phosphate ⇌ Dihydroxyacetone phosphate + L-Lactaldehyde  (cytoplasm)
   Genes: ygbL [b2738] or fucA [b2800]

11. glycerol-3-phosphate dehydrogenase (NADP) (G3PD2), EC 1.1.1.94
   Glycerol 3-phosphate + NADP+ ⇌ Dihydroxyacetone phosphate + H+ + NADPH  (cytoplasm)
   Genes: gpsA [b3608]

12. Rhamnulose-1-phosphate aldolase (RMPA), EC 4.1.2.19
   L-Rhamnulose 1-phosphate ⇌ Dihydroxyacetone phosphate + L-Lactaldehyde  (cytoplasm)
   Genes: rhaD [b3902]

13. lactaldehyde dehydrogenase (LCADi), EC 1.2.1.21
   H2O + L-Lactaldehyde + NAD+ → 2 H+ + L-Lactate + NADH  (cytoplasm)
   Genes: aldA [b1415]

14. lacaldehyde reductase (S-propane-1,2-diol forming) (LCARS), EC 1.1.1.77
   H+ + L-Lactaldehyde + NADH ⇌ (S)-Propane-1,2-diol + NAD+  (cytoplasm)
   Genes: fucO [b2799]

15. methylisocitrate lyase (MCITL2), EC 4.1.3.30
   methylisocitrate ⇌ Pyruvate + Succinate  (cytoplasm)
   Genes: prpB [b0331]

16. Propanoyl-CoA: succinate CoA-transferase (PPCSCT), EC 2.8.3.1
   Propanoyl-CoA + Succinate → Propionate (n-C3:0) + Succinyl-CoA  (cytoplasm)
   Genes: scpC [b2920]

17. acetate-CoA ligase (ADP-forming) (ACCOAL), EC 6.2.1.13
   ATP + CoA + Propionate (n-C3:0) → ADP + Phosphate + Propanoyl-CoA  (cytoplasm)
   Genes: acs [b4069]

18. 2-methylcitrate synthase (MCITS), EC 4.1.3.31
   H2O + Oxaloacetate + Propanoyl-CoA → 2-Methylcitrate + CoA + H+  (cytoplasm)
   Genes: prpC [b0333]

19. 2-methylcitrate dehydratase (MCITD), EC 4.2.1.79
   2-Methylcitrate → cis-2-Methylaconitate + H2O  (cytoplasm)
   Genes: prpD [b0334]

20. 2-methylisocitrate dehydratase (MICITDr), EC 4.2.1.99
   cis-2-Methylaconitate + H2O ⇌ methylisocitrate  (cytoplasm)
   Genes: acnB [b0118]

21. Phosphate acetyltransferase (PTA2), EC 2.3.1.222, 2.3.1.8
   Phosphate + Propanoyl-CoA → CoA + Propanoyl phosphate  (cytoplasm)
   Genes: pta [b2297]

22. Propionate kinase (PPAKr), EC 2.7.2.1
   ADP + Propanoyl phosphate ⇌ ATP + Propionate (n-C3:0)  (cytoplasm)
   Genes: tdcD [b3115]

23. Methylmalonyl-CoA mutase (MMM), EC 5.4.99.2
   Succinyl-CoA → (S)-Methylmalonyl-CoA  (cytoplasm)
   Genes: scpA [b2917]

24. Methylmalonyl-CoA decarboxylase (MMCD), EC 4.1.1.41
   H+ + (S)-Methylmalonyl-CoA → CO2 + Propanoyl-CoA  (cytoplasm)
   Genes: scpB [b2919]

25. 3-(3-hydroxy-phenyl)propionate hydroxylase (3HPPPNH), EC 1.14.13.127
   3-(3-hydroxy-phenyl)propionate + H+ + NADH + O2 → 3-(2,3-Dihydroxyphenyl)propanoate + H2O + NAD+  (cytoplasm)
   Genes: mhpA [b0347]

26. 2,3-dihydroxypheylpropionate 1,2-dioxygenase (HPPPNDO), EC 1.13.11.16
   3-(2,3-Dihydroxyphenyl)propanoate + O2 → H+ + 2-Hydroxy-6-oxonona-2,4-diene-1,9-dioate  (cytoplasm)
   Genes: mhpB [b0348]

27. 2-hydroxy-6-ketonona-2,4-dienedioic acid hydrolase (HKNDDH), EC 3.7.1.14
   H2O + 2-Hydroxy-6-oxonona-2,4-diene-1,9-dioate → H+ + 2-Oxopent-4-enoate + Succinate  (cytoplasm)
   Genes: mhpC [b0349]

28. arabinose-5-phosphate isomerase (A5PISO), EC 5.3.1.13
   D-Ribulose 5-phosphate ⇌ D-Arabinose 5-phosphate  (cytoplasm)
   Genes: kdsD [b3197] or gutQ [b2708]

29. alpha-amylase (AAMYL)
   1,4-alpha-D-glucan → Maltohexaose  (cytoplasm)
   Genes: amyA [b1927]

30. Amylomaltase (maltohexaose) (AMALT4), EC 2.4.1.25
   Maltose + Maltohexaose → D-Glucose + Maltoheptaose  (cytoplasm)
   Genes: malQ [b3416]

31. D-glucose O-acetyltransferase (GLCATr), EC 2.3.1.79
   Acetyl-CoA + D-Glucose ⇌ 6-Acetyl-D-glucose + CoA  (cytoplasm)
   Genes: maa [b0459]

32. xylose isomerase (XYLI2), EC 5.3.1.5
   D-Glucose ⇌ D-Fructose  (cytoplasm)
   Genes: xylA [b3565]

33. hexokinase (D-fructose:ATP) (HEX7), EC 2.7.1.1
   ATP + D-Fructose → ADP + D-Fructose 6-phosphate + H+  (cytoplasm)
   Genes: mak [b0394]

34. Allulose 6-phosphate epimerase (ALLULPE), EC 5.1.3, 5.1.3.-
   Allulose 6-phosphate ⇌ D-Fructose 6-phosphate  (cytoplasm)
   Genes: alsE [b4085]

35. D-fructose 6-phosphate phosphatase (F6PP)
   D-Fructose 6-phosphate + H2O → D-Fructose + Phosphate  (cytoplasm)
   Genes: ybiV [b0822]

36. mannitol-1-phosphate 5-dehydrogenase (M1PD), EC 1.1.1.17
   D-Mannitol 1-phosphate + NAD+ ⇌ D-Fructose 6-phosphate + H+ + NADH  (cytoplasm)
   Genes: mtlD [b3600]

37. mannose-6-phosphate isomerase (MAN6PI), EC 5.3.1.8
   D-Mannose 6-phosphate ⇌ D-Fructose 6-phosphate  (cytoplasm)
   Genes: manA [b1613]

38. sorbitol-6-phosphate dehydrogenase (SBTPD), EC 1.1.1.140
   NAD+ + D-Sorbitol 6-phosphate ⇌ D-Fructose 6-phosphate + H+ + NADH  (cytoplasm)
   Genes: srlD [b2705]

39. Maltodextrin glucosidase (maltoheptaose) (MLTG5), EC 3.2.1.20
   H2O + Maltoheptaose → D-Glucose + Maltohexaose  (cytoplasm)
   Genes: malZ [b0403]

40. Maltodextrin glucosidase (maltohexaose) (MLTG4), EC 3.2.1.20
   H2O + Maltohexaose → D-Glucose + Maltopentaose  (cytoplasm)
   Genes: malZ [b0403]

41. Amylomaltase (maltopentaose) (AMALT3), EC 2.4.1.25
   Maltose + Maltopentaose → D-Glucose + Maltohexaose  (cytoplasm)
   Genes: malQ [b3416]

42. Maltodextrin phosphorylase (maltohexaose) (MLTP2), EC 2.4.1.1
   Maltohexaose + Phosphate ⇌ D-Glucose 1-phosphate + Maltopentaose  (cytoplasm)
   Genes: malP [b3417]

43. Maltodextrin phosphorylase (maltopentaose) (MLTP1), EC 2.4.1.1
   Maltopentaose + Phosphate ⇌ D-Glucose 1-phosphate + Maltotetraose  (cytoplasm)
   Genes: malP [b3417]

44. Maltodextrin phosphorylase (maltoheptaose) (MLTP3), EC 2.4.1.1
   Maltoheptaose + Phosphate ⇌ D-Glucose 1-phosphate + Maltohexaose  (cytoplasm)
   Genes: malP [b3417]

45. phosphoglucomutase (PGMT), EC 5.4.2.2
   D-Glucose 1-phosphate ⇌ D-Glucose 6-phosphate  (cytoplasm)
   Genes: yqaB [b2690] or pgm [b0688]

46. Fructoselysine phosphate deglycase (FRULYSDG)
   fructoselysine Phosphate + H2O ⇌ D-Glucose 6-phosphate + L-Lysine  (cytoplasm)
   Genes: frlB [b3371]

47. alpha,alpha-trehalose-phosphate synthase (UDP-forming) (TRE6PS), EC 2.4.1.15
   D-Glucose 6-phosphate + UDPglucose → H+ + alpha,alpha'-Trehalose 6-phosphate + UDP  (cytoplasm)
   Genes: otsA [b1896]

48. trehalose-6-phosphate hydrolase (TRE6PH), EC 3.2.1.93
   H2O + alpha,alpha'-Trehalose 6-phosphate → D-Glucose 6-phosphate + D-Glucose  (cytoplasm)
   Genes: treC [b4239]

49. trehalose-phosphatase (TRE6PP), EC 3.1.3.12
   H2O + alpha,alpha'-Trehalose 6-phosphate → Phosphate + Trehalose  (cytoplasm)
   Genes: otsB [b1897]

50. alpha,alpha-trehalase (TREH), EC 3.2.1.28
   H2O + Trehalose → 2 D-Glucose  (cytoplasm)
   Genes: treF [b3519]

51. UDPglucose--hexose-1-phosphate uridylyltransferase (UGLT), EC 2.7.7.12
   alpha-D-Galactose 1-phosphate + UDPglucose ⇌ D-Glucose 1-phosphate + UDPgalactose  (cytoplasm)
   Genes: galT [b0758]

52. UDPglucose 4-epimerase (UDPG4E), EC 5.1.3.2
   UDPglucose ⇌ UDPgalactose  (cytoplasm)
   Genes: galE [b0759]

53. Amylomaltase (maltotetraose) (AMALT2), EC 2.4.1.25
   Maltose + Maltotetraose → D-Glucose + Maltopentaose  (cytoplasm)
   Genes: malQ [b3416]

54. Maltodextrin glucosidase (maltopentaose) (MLTG3), EC 3.2.1.20, 3.2.1.74
   H2O + Maltopentaose → D-Glucose + Maltotetraose  (cytoplasm)
   Genes: malZ [b0403]

55. Maltodextrin glucosidase (maltotetraose) (MLTG2)
   H2O + Maltotetraose → D-Glucose + Maltotriose  (cytoplasm)
   Genes: malZ [b0403]

56. Amylomaltase (maltotriose) (AMALT1), EC 2.4.1.25
   Maltose + Maltotriose → D-Glucose + Maltotetraose  (cytoplasm)
   Genes: malQ [b3416]

57. Maltodextrin glucosidase (maltotriose) (MLTG1), EC 3.2.1.20
   H2O + Maltotriose → D-Glucose + Maltose  (cytoplasm)
   Genes: malZ [b0403]

58. maltose O-acetyltransferase (MALTATr), EC 2.3.1.79
   Acetyl-CoA + Maltose ⇌ Acetyl-maltose + CoA  (cytoplasm)
   Genes: maa [b0459]

59. alpha-amylase (periplasm) (AAMYLpp)
   1,4-alpha-D-glucan → Maltohexaose  (periplasm)
   Genes: malS [b3571]

60. Arbutin 6-phosphate glucohydrolase (AB6PGH), EC 3.2.1.86
   Arbutin 6-phosphate + H2O → D-Glucose 6-phosphate + Hydroquinone  (cytoplasm)
   Genes: bglA [b2901]

61. N-acetylmuramate 6-phosphate hydrolase (ACM6PH), EC 4.2.1.126
   N-acetylmuramate 6-phosphate + H2O → N-Acetyl-D-glucosamine 6-phosphate + D-Lactate  (cytoplasm)
   Genes: murQ [b2428]

62. N-acetylglucosamine-6-phosphate deacetylase (AGDC), EC 3.5.1.25
   N-Acetyl-D-glucosamine 6-phosphate + H2O → Acetate + D-Glucosamine 6-phosphate  (cytoplasm)
   Genes: nagA [b0677]

63. glucosamine-6-phosphate deaminase (G6PDA), EC 3.5.99.6
   D-Glucosamine 6-phosphate + H2O → D-Fructose 6-phosphate + Ammonium  (cytoplasm)
   Genes: nagB [b0678]

64. N-acetylmannosamine 6-phosphate epimerase (AMANAPEr), EC 5.1.3.9
   N-Acetyl-D-mannosamine 6-phosphate ⇌ N-Acetyl-D-glucosamine 6-phosphate  (cytoplasm)
   Genes: nanE [b3223]

65. N-Acetylneuraminate lyase (ACNML), EC 4.1.3.3
   N-Acetylneuraminate → N-Acetyl-D-mannosamine + Pyruvate  (cytoplasm)
   Genes: nanA [b3225]

66. N-acetyl-D-mannosamine kinase (AMANK), EC 2.7.1.60
   N-Acetyl-D-mannosamine + ATP → N-Acetyl-D-mannosamine 6-phosphate + ADP + H+  (cytoplasm)
   Genes: nanK [b3222]

67. adenosine hydrolase (ADNUC), EC 3.2.2.8
   Adenosine + H2O → Adenine + D-Ribose  (cytoplasm)
   Genes: rihC [b0030]

68. ribokinase (RBK), EC 2.7.1.15
   ATP + D-Ribose → ADP + H+ + alpha-D-Ribose 5-phosphate  (cytoplasm)
   Genes: rbsK [b3752]

69. phosphopentomutase (PPM), EC 5.4.2.7
   alpha-D-Ribose 1-phosphate ⇌ alpha-D-Ribose 5-phosphate  (cytoplasm)
   Genes: yhfW [b3380] or deoB [b4383]

70. ribose 5-phosphate phosphatase (R5PP)
   H2O + alpha-D-Ribose 5-phosphate → Phosphate + D-Ribose  (cytoplasm)
   Genes: ybiV [b0822]

71. alcohol dehydrogenase (glycerol) (ALCD19), EC 1.1.1.1
   D-Glyceraldehyde + H+ + NADH ⇌ Glycerol + NAD+  (cytoplasm)
   Genes: frmA [b0356]

72. Glycerol dehydrogenase (GLYCDx), EC 1.1.1.6
   Glycerol + NAD+ → Dihydroxyacetone + H+ + NADH  (cytoplasm)
   Genes: gldA [b3945]

73. Dihydroxyacetone phosphotransferase (DHAPT), EC 2.7.1.121
   Dihydroxyacetone + Phosphoenolpyruvate → Dihydroxyacetone phosphate + Pyruvate  (cytoplasm)
   Genes: dhaK [b1200] and dhaL [b1199] and dhaM [b1198] and ptsH [b2415] and ptsI [b2416]

74. glycerol kinase (GLYK), EC 2.7.1.30
   ATP + Glycerol → ADP + Glycerol 3-phosphate + H+  (cytoplasm)
   Genes: glpK [b3926]

75. glycerol-3-phosphatase (G3PT), EC 3.1.3.2, 3.1.3.21
   Glycerol 3-phosphate + H2O → Glycerol + Phosphate  (cytoplasm)
   Genes: ybiV [b0822]

76. aldehyde dehydrogenase (phenylacetaldehyde, NAD) (ALDD19xr), EC 1.2.1.39
   H2O + NAD+ + Phenylacetaldehyde ⇌ 2 H+ + NADH + Phenylacetic acid  (cytoplasm)
   Genes: feaB [b1385]

77. phenylacetate-CoA ligase (PACCOAL), EC 6.2.1.30
   ATP + CoA + Phenylacetic acid → AMP + Phenylacetyl-CoA + Diphosphate  (cytoplasm)
   Genes: paaK [b1398]

78. ring 1,2-phenylacetyl-CoA epoxidase (NADPH) (PACCOAE)
   H+ + NADPH + O2 + Phenylacetyl-CoA → H2O + NADP+ + Ring 1,2-epoxyphenylacetyl-CoA  (cytoplasm)
   Genes: paaA [b1388] and paaB [b1389] and paaC [b1390] and paaD [b1391] and paaE [b1392]

79. ring 1,2-epoxyphenylacetyl-CoA isomerase (oxepin-CoA forming) (REPHACCOAI)
   Ring 1,2-epoxyphenylacetyl-CoA ⇌ 2-oxepin-2(3H)-ylideneacetyl-CoA  (cytoplasm)
   Genes: paaG [b1394]

80. oxepin-CoA hydrolase/ 3-oxo-5,6-dehydrosuberyl-CoA semialdehyde dehydrogenase (NADP+) (OXCOAHDH)
   2-oxepin-2(3H)-ylideneacetyl-CoA + 2 H2O + NADP+ → 3-oxo-5,6-dehydrosuberyl-CoA + 2 H+ + NADPH  (cytoplasm)
   Genes: paaZ [b1387]

81. 3-oxo-5,6-dehydrosuberyl-CoA thiolase (OXDHCOAT), EC 2.3.1.223
   3-oxo-5,6-dehydrosuberyl-CoA + CoA → 2,3-dehydroadipyl-CoA + Acetyl-CoA  (cytoplasm)
   Genes: paaG [b1394] and paaJ [b1397]

82. 2,3-dehydroadipyl-CoA hydratase (DHACOAH), EC 4.2.1.17
   2,3-dehydroadipyl-CoA + H2O ⇌ (3S)-3-Hydroxyadipyl-CoA  (cytoplasm)
   Genes: paaF [b1393]

83. 3-hydroxyadipyl-CoA dehydrogenase (NAD+) (HADPCOADH3), EC 1.1.1.157, 1.1.1.35
   (3S)-3-Hydroxyadipyl-CoA + NAD+ ⇌ H+ + NADH + 3-Oxoadipyl-CoA  (cytoplasm)
   Genes: paaH [b1395]

84. 3-oxoadipyl-CoA thiolase (3OXCOAT), EC 2.3.1.16, 2.3.1.174
   CoA + 3-Oxoadipyl-CoA → Acetyl-CoA + Succinyl-CoA  (cytoplasm)
   Genes: paaJ [b1397]

85. acetyl-CoA:acetoacetyl-CoA transferase (ACACCT), EC 2.8.3.8, 2.8.3.9
   Acetoacetate + Acetyl-CoA → Acetoacetyl-CoA + Acetate  (cytoplasm)
   Genes: atoD [b2221] and atoA [b2222]

86. Acetyl-CoA:butyrate-CoA transferase (BUTCT), EC 2.8.3.8
   Acetyl-CoA + Butyrate (n-C4:0) → Acetate + Butanoyl-CoA  (cytoplasm)
   Genes: atoD [b2221] and atoA [b2222]

87. Acetyl-CoA:hexanoate-CoA transferase (HXCT), EC 2.8.3.8
   Acetyl-CoA + Hexanoate (n-C6:0) → Acetate + Hexanoyl-CoA (n-C6:0CoA)  (cytoplasm)
   Genes: atoD [b2221] and atoA [b2222]

88. aldehyde dehydrogenase (propanal, NADP) (ALDD3y)
   H2O + NADP+ + Propanal → 2 H+ + NADPH + Propionate (n-C3:0)  (cytoplasm)
   Genes: aldB [b3588]

89. aldehyde dehydrogenase (butanal, NAD) (ALDD4)
   Butanal + H2O + NAD+ → Butyrate (n-C4:0) + 2 H+ + NADH  (cytoplasm)

90. Allose kinase (ALLK), EC 2.7.1.55
   D-Allose + ATP → ADP + D-Allose 6-phosphate + H+  (cytoplasm)
   Genes: alsK [b4084]

91. Allose 6-phosphate isomerase (ALLPI), EC 5.3.1.6
   D-Allose 6-phosphate ⇌ Allulose 6-phosphate  (cytoplasm)
   Genes: rpiB [b4090]

92. allantoate amidohydrolase (ALLTAMH), EC 3.5.3.9
   Allantoate + 2 H+ + 2 H2O → CO2 + 2 Ammonium + (-)-Ureidoglycolate  (cytoplasm)
   Genes: allC [b0516]

93. ureidoglycolate dehydrogenase (URDGLYCD), EC 1.1.1.154
   NAD+ + (-)-Ureidoglycolate → H+ + NADH + Oxalureate  (cytoplasm)
   Genes: allD [b0517]

94. altronate hydrolase (ALTRH), EC 4.2.1.7
   D-Altronate → 2-Dehydro-3-deoxy-D-gluconate + H2O  (cytoplasm)
   Genes: uxaA [b3091]

95. 2-dehydro-3-deoxygluconokinase (DDGLK), EC 2.7.1.45
   2-Dehydro-3-deoxy-D-gluconate + ATP → 2-Dehydro-3-deoxy-D-gluconate 6-phosphate + ADP + H+  (cytoplasm)
   Genes: kdgK [b3526]

96. L-arabinose isomerase (ARAI), EC 5.3.1.4
   L-Arabinose ⇌ L-Ribulose  (cytoplasm)
   Genes: araA [b0062]

97. L-ribulokinase (L-ribulose) (RBK_L1), EC 2.7.1.16
   ATP + L-Ribulose → ADP + H+ + L-Ribulose 5-phosphate  (cytoplasm)
   Genes: araB [b0063]

98. L-ribulose-phosphate 4-epimerase (RBP4E), EC 5.1.3.4
   L-Ribulose 5-phosphate ⇌ D-Xylulose 5-phosphate  (cytoplasm)
   Genes: ulaF [b4198] or sgbE [b3583] or araD [b0061]

99. L-ascorbate 6-phosphate lactonase (ASCBPL), EC 3.1.1, 3.1.1.-
   L-ascorbate-6-phosphate + H2O → 3-keto-L-gulonate-6-phosphate + H+  (cytoplasm)
   Genes: ulaG [b4192]

100. 3-keto-L-gulonate 6-phosphate decarboxylase (KG6PDC), EC 4.1.1.85
   3-keto-L-gulonate-6-phosphate + H+ → CO2 + L-Xylulose 5-phosphate  (cytoplasm)
   Genes: ulaD [b4196] or sgbH [b3581]

101. L-xylulose 5-phosphate 3-epimerase (X5PL3E), EC 5.-.-.-, 5.1.3.22
   L-Xylulose 5-phosphate → L-Ribulose 5-phosphate  (cytoplasm)
   Genes: ulaE [b4197]

102. Cinnamate dioxygenase (CINNDO), EC 1.14.12.19
   trans-Cinnamate + H+ + NADH + O2 → cis-3-(3-carboxyethenyl)-3,5-cyclohexadiene-1,2-diol + NAD+  (cytoplasm)
   Genes: hcaE [b2538] and hcaF [b2539] and hcaC [b2540] and hcaD [b2542]

103. 2,3-dihydroxycinnamate dehydrogenase (DHCIND), EC 1.3.1.87
   cis-3-(3-carboxyethenyl)-3,5-cyclohexadiene-1,2-diol + NAD+ → 2,3-dihydroxicinnamic acid + H+ + NADH  (cytoplasm)
   Genes: hcaB [b2541]

104. Cytidine hydrolase (CYTDH), EC 3.2.2.8
   Cytidine + H2O → Cytosine + D-Ribose  (cytoplasm)
   Genes: rihB [b2162] or rihA [b0651] or rihC [b0030]

105. 2,3-diaminopropionate amonnia lyase (DAPAL), EC 4.3.1.15
   2,3-diaminopropionate + H2O → 2 Ammonium + Pyruvate  (cytoplasm)
   Genes: ygeX [b2871]

106. diacetylchitobiose-6-phosphate hydrolase (DC6PH)
   diacetylchitobiose-6-phosphate + H2O → N-Acetyl-D-glucosamine + N-Acetyl-D-glucosamine 6-phosphate  (cytoplasm)
   Genes: chbF [b1734]

107. dihydropteridine reductase (DHPTDNR), EC 1.5.1.34
   6,7-Dihydropteridine + 3 H+ + NADPH ⇌ NADP+ + 5,6,7,8-tetrahydropteridine  (cytoplasm)
   Genes: nfsB [b0578] Closed in the default model.

108. dihydropteridine reductase (NADH) (DHPTDNRN), EC 1.5.1.34
   6,7-Dihydropteridine + 3 H+ + NADH ⇌ NAD+ + 5,6,7,8-tetrahydropteridine  (cytoplasm)
   Genes: nfsB [b0578] Closed in the default model.

109. 2,5-diketo-D-gluconate reductase (DKGLCNR1)
   2,5-diketo-D-gluconate + H+ + NADPH → 2-Dehydro-L-gulonate + NADP+  (cytoplasm)
   Genes: dkgB [b0207] or dkgA [b3012]

110. 2-Dehydro-L-gulonate reductase to gluconate (NADH) (2DGULRGx)
   2-Dehydro-L-gulonate + H+ + NADH → D-Gluconate + NAD+  (cytoplasm)
   Genes: ghrB [b3553]

111. 5-dehydro-D-gluconate reductase (5DGLCNR), EC 1.1.1.69
   5-Dehydro-D-gluconate + H+ + NADPH ⇌ D-Gluconate + NADP+  (cytoplasm)
   Genes: idnO [b4266]

112. gluconokinase (GNK), EC 2.7.1.12
   ATP + D-Gluconate → 6-Phospho-D-gluconate + ADP + H+  (cytoplasm)
   Genes: idnK [b4268] or gntK [b3437]

113. 2-Dehydro-L-gulonate reductase to gluconate (NADPH) (2DGULRGy), EC 1.1.1.215
   2-Dehydro-L-gulonate + H+ + NADPH → D-Gluconate + NADP+  (cytoplasm)
   Genes: ghrB [b3553]

114. 2-dehydro-L-gulonate reductase (NADH) (2DGULRx)
   2-Dehydro-L-gulonate + H+ + NADH → L-Idonate + NAD+  (cytoplasm)
   Genes: ghrB [b3553]

115. L-idonate 5-dehydrogenase (IDOND), EC 1.1.1.264, 1.1.1.366
   5-Dehydro-D-gluconate + H+ + NADH ⇌ L-Idonate + NAD+  (cytoplasm)
   Genes: idnD [b4267]

116. 2-dehydro-L-gulonate reductase (NADPH) (2DGULRy)
   2-Dehydro-L-gulonate + H+ + NADPH → L-Idonate + NADP+  (cytoplasm)
   Genes: ghrB [b3553]

117. 2,5-diketo-D-gluconate reductase (NADH) (DKGLCNR2x)
   2,5-diketo-D-gluconate + H+ + NADH → 5-Dehydro-D-gluconate + NAD+  (cytoplasm)
   Genes: ghrB [b3553]

118. L-indonate 5-dehydrogenase (NADP) (IDOND2), EC 1.1.1.264
   5-Dehydro-D-gluconate + H+ + NADPH → L-Idonate + NADP+  (cytoplasm)
   Genes: idnD [b4267]

119. 2,5-diketo-D-gluconate reductase (NADPH) (DKGLCNR2y), EC 1.1.1, 1.1.1.215
   2,5-diketo-D-gluconate + H+ + NADPH → 5-Dehydro-D-gluconate + NADP+  (cytoplasm)
   Genes: ghrB [b3553]

120. 2,3 dioxo-L-gulonate reductase (DOGULNR), EC 1.1.1.130
   2,3-Dioxo-L-gulonate + H+ + NADH → 3-Dehydro-L-gulonate + NAD+  (cytoplasm)
   Genes: yiaK [b3575]

121. 3-keto-L-gulonate kinase (3KGK), EC 2.7.1.53
   3-Dehydro-L-gulonate + ATP → 3-keto-L-gulonate-6-phosphate + ADP + H+  (cytoplasm)
   Genes: lyxK [b3580]

122. D(-)-tartrate dehydratase (DTARTD), EC 4.2.1.81
   D-tartrate → H2O + Oxaloacetate  (cytoplasm)
   Genes: fumB [b4122]

123. L-fucose isomerase (FCI), EC 5.3.1.25
   L-Fucose ⇌ L-fuculose  (cytoplasm)
   Genes: fucI [b2802]

124. L-fuculokinase (FCLK), EC 2.7.1.51
   ATP + L-fuculose → ADP + L-Fuculose 1-phosphate + H+  (cytoplasm)
   Genes: fucK [b2803]

125. beta-fructofuranosidase (FFSD), EC 3.2.1.26
   H2O + Sucrose 6-phosphate → D-Fructose + D-Glucose 6-phosphate  (cytoplasm)

126. fructose-1-phosphate kinase (FRUK), EC 2.7.1.56
   ATP + D-Fructose 1-phosphate → ADP + D-Fructose 1,6-bisphosphate + H+  (cytoplasm)
   Genes: fruK [b2168]

127. fructoselysine 3-epimerase (FRULYSE)
   psicoselysine ⇌ fructoselysine  (cytoplasm)
   Genes: frlC [b4474]

128. Fructoselysine Kinase (FRULYSK)
   ATP + fructoselysine → ADP + fructoselysine Phosphate + H+  (cytoplasm)
   Genes: frlD [b3374]

129. glycerol-2-phosphate phosphatase (G2PP), EC 3.1.3.19
   Glycerol 2-phosphate + H2O → Glycerol + Phosphate  (cytoplasm)
   Genes: suhB [b2533]

130. glycerol 2-phosphate phosphatase (periplasmic) (G2PPpp), EC 3.1.3.19
   Glycerol 2-phosphate + H2O → Glycerol + Phosphate  (periplasm)
   Genes: aphA [b4055]

131. galactarate dehydratase (GALCTD), EC 4.2.1.42
   D-Galactarate → 5-Dehydro-4-deoxy-D-glucarate + H2O  (cytoplasm)
   Genes: garD [b3128]

132. 5-dehydro-4-deoxyglucarate aldolase (GLCRAL), EC 4.1.2.20
   5-Dehydro-4-deoxy-D-glucarate → 2-Hydroxy-3-oxopropanoate + Pyruvate  (cytoplasm)
   Genes: garL [b3126]

133. hydroxypyruvate isomerase (HPYRI), EC 5.3.1.22
   Hydroxypyruvate ⇌ 2-Hydroxy-3-oxopropanoate  (cytoplasm)
   Genes: hyi [b0508]

134. tartronate semialdehyde reductase (TRSARr), EC 1.1.1.60
   2-Hydroxy-3-oxopropanoate + H+ + NADH ⇌ (R)-Glycerate + NAD+  (cytoplasm)
   Genes: glxR [b0509] or garR [b3125]

135. L-galactonate oxidoreductase (GALCTLO), EC 1.1.1.
   L-Galactonate + NAD+ → H+ + NADH + D-Tagaturonate  (cytoplasm)
   Genes: lgoD [b4358]

136. glucuronate isomerase (D-galacturonate) (GUI2), EC 5.3.1.12
   D-Galacturonate ⇌ D-Tagaturonate  (cytoplasm)
   Genes: uxaC [b3092]

137. tagaturonate reductase (TAGURr), EC 1.1.1.58
   D-Altronate + NAD+ ⇌ H+ + NADH + D-Tagaturonate  (cytoplasm)
   Genes: uxaB [b1521]

138. galactonate dehydratase (GALCTND), EC 4.2.1.6
   D-Galactonate → 2-Dehydro-3-deoxy-D-galactonate + H2O  (cytoplasm)
   Genes: dgoD [b4478]

139. 2-dehydro-3-deoxygalactonokinase (DDGALK), EC 2.7.1.58
   2-Dehydro-3-deoxy-D-galactonate + ATP → 2-Dehydro-3-deoxy-D-galactonate 6-phosphate + ADP + H+  (cytoplasm)
   Genes: dgoK [b3693]

140. aldose-1-epimerase (GALM2pp), EC 5.1.3.3
   beta D-Galactose → D-Galactose  (periplasm)
   Genes: galM [b0756]

141. a-galactosidase (melibiose) (GALS3), EC 3.2.1.22
   H2O + Melibiose → D-Galactose + D-Glucose  (cytoplasm)
   Genes: melA [b4119]

142. galactokinase (GALKr), EC 2.7.1.6
   ATP + D-Galactose ⇌ ADP + alpha-D-Galactose 1-phosphate + H+  (cytoplasm)
   Genes: wcaK [b2045] or galK [b0757]

143. glucarate dehydratase (GLCRD), EC 4.2.1.40
   D-Glucarate → 5-Dehydro-4-deoxy-D-glucarate + H2O  (cytoplasm)
   Genes: gudX [b2788] or gudD [b2787]

144. Galactitol-1-phosphate dehydrogenase (GLTPD), EC 1.1.1.251, 1.1.1.
   Galactitol 1-phosphate + NAD+ ⇌ H+ + NADH + D-Tagatose 6-phosphate  (cytoplasm)
   Genes: gatD [b2091]

145. Phosphofructokinase (PFK_2), EC 2.7.1.11
   ATP + D-Tagatose 6-phosphate → ADP + H+ + D-Tagatose 1,6-biphosphate  (cytoplasm)
   Genes: pfkA [b3916]

146. glucuronate isomerase (D-glucuronate) (GUI1), EC 5.3.1.12
   D-Glucuronate ⇌ D-Fructuronate  (cytoplasm)
   Genes: uxaC [b3092]

147. Mannonate oxidoreductase (MANAO), EC 1.1.1.57
   D-Mannonate + NAD+ ⇌ D-Fructuronate + H+ + NADH  (cytoplasm)
   Genes: uxuB [b4323]

148. Hydroxypyruvate reductase (NADH) (HPYRRx), EC 1.1.1.26, 1.1.1.29, 1.1.1.81
   H+ + Hydroxypyruvate + NADH → (R)-Glycerate + NAD+  (cytoplasm)
   Genes: ghrA [b1033] or ghrB [b3553]

149. Hydroxypyruvate reductase (NADPH) (HPYRRy), EC 1.1.1, 1.1.1.79, 1.1.1.81
   H+ + Hydroxypyruvate + NADPH → (R)-Glycerate + NADP+  (cytoplasm)
   Genes: ghrA [b1033] or ghrB [b3553]

150. b-galactosidase (LACZ), EC 3.2.1.23
   H2O + Lactose → D-Galactose + D-Glucose  (cytoplasm)
   Genes: lacZ [b0344]

151. b-galactosidase (LACZpp), EC 3.2.1.108
   H2O + Lactose → D-Galactose + D-Glucose  (periplasm)
   Genes: bglX [b2132]

152. Lyxose isomerase (LYXI), EC 5.3.1.-
   L-Lyxose → L-Xylulose  (cytoplasm)
   Genes: rhaA [b3903]

153. L-xylulokinase (XYLK2), EC 2.7.1.53
   ATP + L-Xylulose → ADP + H+ + L-Xylulose 5-phosphate  (cytoplasm)
   Genes: araB [b0063] or lyxK [b3580]

154. malate decarboxylating oxidoreductase (decarboxylating) (MALDDH), EC 1.1.1.83
   D-Malate + NAD+ → CO2 + NADH + Pyruvate  (cytoplasm)
   Genes: dmlA [b1800]

155. 2-O-alpha-mannosyl-6-phosphate-D-glycerate hydrolase (MANPGH), EC 3.2.1.170
   H2O + 2(alpha-D-Mannosyl-6-phosphate)-D-glycerate → (R)-Glycerate + D-Mannose 6-phosphate  (cytoplasm)
   Genes: mngB [b0732]

156. mannose 6-phosphate phosphatase (MN6PP)
   H2O + D-Mannose 6-phosphate → D-Mannose + Phosphate  (cytoplasm)
   Genes: ybiV [b0822]

157. hexokinase (D-mannose:ATP) (HEX4), EC 2.7.1.7
   ATP + D-Mannose → ADP + H+ + D-Mannose 6-phosphate  (cytoplasm)

158. phosphomannomutase (PMANM), EC 5.4.2.8
   D-Mannose 1-phosphate ⇌ D-Mannose 6-phosphate  (cytoplasm)
   Genes: cpsG [b2048]

159. D-mannonate hydrolyase (MNNH), EC 4.2.1.8
   D-Mannonate → 2-Dehydro-3-deoxy-D-gluconate + H2O  (cytoplasm)
   Genes: uxuA [b4322]

160. 2-Oxobutanoate formate lyase (OBTFL), EC 2.3.1, 2.3.1.54
   2-Oxobutanoate + CoA → Formate + Propanoyl-CoA  (cytoplasm)
   Genes: ((pflA [b0902] and pflB [b0903]) and grcA [b2579]) or (pflA [b0902] and pflB [b0903]) or (pflA [b0902] and tdcE [b3114])

161. Formyl-CoA Transferase (FORCT), EC 2.8.3.16
   Formyl-CoA + Oxalate ⇌ Formate + Oxalyl-CoA  (cytoplasm)
   Genes: frc [b2374]

162. Oxalyl-CoA decarboxylase (OXCDC), EC 4.1.1.8
   H+ + Oxalyl-CoA → CO2 + Formyl-CoA  (cytoplasm)
   Genes: oxc [b2373]

163. Phosphoglycolate phosphatase (PGLYCP), EC 3.1.3.18
   2-Phosphoglycolate + H2O → Glycolate + Phosphate  (cytoplasm)
   Genes: gph [b3385]

164. Glycolate oxidase (GLYCTO2)
   Glycolate + Ubiquinone-8 → Glyoxylate + Ubiquinol-8  (cytoplasm)
   Genes: glcD [b2979] and glcF [b4467] and glcE [b4468]

165. Glycolate oxidase (GLYCTO3)
   Glycolate + Menaquinone 8 → Glyoxylate + Menaquinol 8  (cytoplasm)
   Genes: glcD [b2979] and glcF [b4467] and glcE [b4468]

166. Glycolate oxidase (GLYCTO4)
   2-Demethylmenaquinone 8 + Glycolate → 2-Demethylmenaquinol 8 + Glyoxylate  (cytoplasm)
   Genes: glcD [b2979] and glcF [b4467] and glcE [b4468]

167. Phytase (periplasm) (PHYTSpp)
   6 H2O + myo-Inositol hexakisphosphate → myo-Inositol + 6 Phosphate  (periplasm)
   Genes: appA [b0980]

168. phosphopentomutase 2 (deoxyribose) (PPM2), EC 5.4.2.7
   2-Deoxy-D-ribose 1-phosphate ⇌ 2-Deoxy-D-ribose 5-phosphate  (cytoplasm)
   Genes: deoB [b4383]

169. deoxyribose-phosphate aldolase (DRPA), EC 4.1.2.4
   2-Deoxy-D-ribose 5-phosphate → Acetaldehyde + Glyceraldehyde 3-phosphate  (cytoplasm)
   Genes: deoC [b4381]

170. Phenylpropanoate Dioxygenase (PPPNDO), EC 1.14.12.19
   H+ + NADH + O2 + Phenylpropanoate → cis-3-(3-carboxyethyl)-3,5-cyclohexadiene-1,2-diol + NAD+  (cytoplasm)
   Genes: hcaE [b2538] and hcaF [b2539] and hcaC [b2540] and hcaD [b2542]

171. 2,3-dihydroxyphenylpropionate dehydrogenase (DHPPD), EC 1.3.1.87
   cis-3-(3-carboxyethyl)-3,5-cyclohexadiene-1,2-diol + NAD+ → 3-(2,3-Dihydroxyphenyl)propanoate + H+ + NADH  (cytoplasm)
   Genes: hcaB [b2541]

172. ribose 1-phosphokinase (R1PK)
   ATP + alpha-D-Ribose 1-phosphate → ADP + H+ + D-Ribose 1,5-bisphosphate  (cytoplasm)

173. ribose-1,5-bisphosphokinase (R15BPK), EC 2.7.4.23
   ATP + D-Ribose 1,5-bisphosphate → ADP + 5-Phospho-alpha-D-ribose 1-diphosphate  (cytoplasm)
   Genes: phnN [b4094]

174. ribose 5-phosphate phosphatase (R5PPpp)
   H2O + alpha-D-Ribose 5-phosphate → Phosphate + D-Ribose  (periplasm)
   Genes: aphA [b4055]

175. L-rhamnose isomerase (RMI), EC 5.3.1.14
   L-Rhamnose ⇌ L-Rhamnulose  (cytoplasm)
   Genes: rhaA [b3903]

176. rhamnulokinase (RMK), EC 2.7.1.5
   ATP + L-Rhamnulose → ADP + H+ + L-Rhamnulose 1-phosphate  (cytoplasm)
   Genes: rhaB [b3904]

177. L(+)-tartrate dehydratase (TARTD), EC 4.2.1.32
   L-tartrate → H2O + Oxaloacetate  (cytoplasm)
   Genes: ttdA [b3061] and ttdB [b3062]

178. Taurine dioxygenase (TAUDO), EC 1.14.11.17
   2-Oxoglutarate + O2 + Taurine → Aminoacetaldehyde + CO2 + H+ + Sulfite + Succinate  (cytoplasm)
   Genes: tauD [b0368]

179. alpha,alpha-trehalase (periplasm) (TREHpp), EC 3.2.1.28
   H2O + Trehalose → 2 D-Glucose  (periplasm)
   Genes: treA [b1197]

180. UDP-N-acetyl-D-galactosamine pyrophosphohydrolase (periplasm) (UACGALPpp), EC 3.6.1.45
   H2O + UDP-N-acetyl-D-galactosamine → N-Acetyl-D-galactosamine 1-phosphate + 2 H+ + UMP  (periplasm)
   Genes: ushA [b0480]

181. N-acetyl-D-galactosamine 1-phosphatase (periplasm) (ACGAL1PPpp), EC 3.1.3.10
   N-Acetyl-D-galactosamine 1-phosphate + H2O → N-Acetyl-D-galactosamine + Phosphate  (periplasm)

182. UDP-N-acetyl-D-glucosamine pyrophosphohydrolase (periplasm) (UACGAMPpp), EC 3.6.1.45
   H2O + UDP-N-acetyl-D-glucosamine → N-Acetyl-D-glucosamine 1-phosphate + 2 H+ + UMP  (periplasm)
   Genes: ushA [b0480]

183. N-acetyl-D-glucosamine 1-phosphatase (periplasm) (ACGAM1PPpp), EC 3.1.3.10
   N-Acetyl-D-glucosamine 1-phosphate + H2O → N-Acetyl-D-glucosamine + Phosphate  (periplasm)

184. UDPgalactose pyrophosphohydrolase (UDPGALPpp), EC 3.6.1.45
   H2O + UDPgalactose → alpha-D-Galactose 1-phosphate + 2 H+ + UMP  (periplasm)
   Genes: ushA [b0480]

185. D-galactose 1-phosphatase (GAL1PPpp), EC 3.1.3.10
   alpha-D-Galactose 1-phosphate + H2O → D-Galactose + Phosphate  (periplasm)
   Genes: agp [b1002]

186. UDPglucose pyrophosphohydrolase (UDPGPpp), EC 3.6.1.45
   H2O + UDPglucose → D-Glucose 1-phosphate + 2 H+ + UMP  (periplasm)
   Genes: ushA [b0480]

187. UDP-D-glucuronate pyrophosphohydrolase (periplasm) (UGLCURPpp), EC 3.6.1.45
   H2O + UDP-D-glucuronate → D-Glucuronate 1-phosphate + 2 H+ + UMP  (periplasm)
   Genes: ushA [b0480]

188. Glucuronate 1-phosphate phosphatase (periplasm) (GUR1PPpp)
   D-Glucuronate 1-phosphate + H2O → D-Glucuronate + Phosphate  (periplasm)

189. Uridine hydrolase (URIH), EC 3.2.2.8
   H2O + Uridine → D-Ribose + Uracil  (cytoplasm)
   Genes: rihB [b2162] or rihA [b0651] or rihC [b0030]

190. xylose isomerase (XYLI1), EC 5.3.1.5
   D-Xylose ⇌ D-Xylulose  (cytoplasm)
   Genes: xylA [b3565]

191. xylulokinase (XYLK), EC 2.7.1.17
   ATP + D-Xylulose → ADP + H+ + D-Xylulose 5-phosphate  (cytoplasm)
   Genes: araB [b0063] or xylB [b3564]

192. gamma-glutamyl-gamma aminobutyric acid dehydrogenase (GGGABADr), EC 1.2.1.-
   gamma-glutamyl-gamma-butyraldehyde + H2O + NADP+ ⇌ gamma-glutamyl-gamma aminobutyric acid + 2 H+ + NADPH  (cytoplasm)
   Genes: puuC [b1300]

193. gamma-glutamyl-gamma-aminobutyric acid hydrolase (GGGABAH), EC 3.5.1.94
   gamma-glutamyl-gamma aminobutyric acid + H2O → 4-Aminobutanoate + L-Glutamate  (cytoplasm)
   Genes: puuD [b1298]

194. gamma glutamyl putrescine synthase (GGPTRCS), EC 6.3.1.11
   ATP + L-Glutamate + Putrescine → ADP + gamma-glutamyl-putrescine + H+ + Phosphate  (cytoplasm)
   Genes: puuA [b1297]

195. gamma glutamyl putrescine oxidase (GGPTRCO)
   gamma-glutamyl-putrescine + H2O + O2 → gamma-glutamyl-gamma-butyraldehyde + Hydrogen peroxide + Ammonium  (cytoplasm)
   Genes: puuB [b1301]

Genes: ghrB, mhpA, lyxK, paaJ, idnO, kdsD, gutQ, amyA, malS, bglA, atoD, atoA, acs, murQ, nanA, rihC, nagA, frmA, feaB, puuC, aldB, alsK, rpiB, allC, alsE, uxaA, malQ, nanE, nanK, araA, ulaG, hcaE, hcaF, hcaC, hcaD, rihB, rihA, ygeX, chbF, dgoK, kdgK, dgoA, paaF, dhaK, dhaL, dhaM, ptsH, ptsI, hcaB, mhpB, nfsB, dkgB, dkgA, yiaK, deoC, fumB, ybiV, fucI, fucK, ygbL, fucA, frc, fruK, frlB, frlC, frlD, suhB, aphA, gpsA, nagB, agp, garD, lgoD, dgoD, wcaK, galK, galM, melA, puuD, puuB, puuA, maa, garL, gudX, gudD, gatD, gldA, glcD, glcF, glcE, glpK, idnK, gntK, uxaC, paaH, mak, mhpC, mhpE, hyi, ghrA, idnD, ulaD, sgbH, lacZ, bglX, aldA, fucO, rhaA, mtlD, dmlA, manA, uxuB, mngB, prpD, prpB, prpC, acnB, malZ, malP, scpB, scpA, uxuA, pflA, pflB, grcA, tdcE, mhpD, oxc, paaZ, paaG, paaA, paaB, paaC, paaD, paaE, paaK, pfkA, gph, yqaB, pgm, appA, cpsG, tdcD, scpC, yhfW, deoB, pta, phnN, rbsK, araB, ulaF, sgbE, araD, rhaB, rhaD, srlD, uxaB, ttdA, ttdB, tauD, kbaZ, kbaY, gatZ, gatY, treC, otsB, otsA, treF, treA, glxR, garR, ushA, galE, galT, allD, ulaE, xylA, xylB